# Sulfur cycle - Eleftheria terrae
KEGG pathway etb01320
Organism: Eleftheria terrae (Prokaryotes > Bacteria > Betaproteobacteria > Eleftheria)
Derived from the reference map by orthology, which does not show that the pathway is active here.
Class: Pathway map

Sulfur is one of the six most common chemical elements CHNOPS that constitute living organisms. This map shows a biogeochemical cycle of sulfur compounds and how different microorganisms are responsible for chemical transformations under different environments including atmospheric, hydrospheric and lithospheric environments. Details of chemical reactions and responsible enzymes are shown in map00920 for Sulfur metabolism. Here chemical transformations are represented by KEGG modules, including sulfur reduction from elemental sulfur to hydrogen sulfide by sulfur-reducing bacteria and archaea, sulfide oxidation from hydrogen sulfide to elemental sulfur by sulfur-oxidizing phototrophs, sulfur oxidataion from thiosulfate to sulfate by sulfur-oxidizing chemotrophs, dissimilatory sulfate reduction by sulfate-reducing bacteria and archaea, and assimilatory sulfate reduction by both prokaryotes and eukaryotes excluding animals.

Reactions
- Sulfate => Adenylyl sulfate. ATP + Sulfate <=> Diphosphate + Adenylyl sulfate (R00529, EC 2.7.7.4). Catalysed by sulfate adenylyltransferase subunit 1: N7L95_05475; sulfate adenylyltransferase subunit 2: cysD (N7L95_05470).
- 3'-Phosphoadenylyl sulfate => Sulfite. Thioredoxin + 3'-Phosphoadenylyl sulfate <=> Thioredoxin disulfide + Sulfite + Adenosine 3',5'-bisphosphate (R02021, EC 1.8.4.8). Catalysed by phosphoadenosine phosphosulfate reductase: N7L95_05465.
- Sulfite => Hydrogen sulfide. Hydrogen sulfide + 3 NADP+ + 3 H2O <=> Sulfite + 3 NADPH + 3 H+ (R00858, EC 1.8.1.2). Catalysed by sulfite reductase (NADPH) hemoprotein beta-component: N7L95_05455.
- Hydrogen sulfide => L-Cysteine. O-Acetyl-L-serine + Hydrogen sulfide <=> L-Cysteine + Acetate (R00897, EC 2.5.1.47). Catalysed by cysteine synthase: cysK (N7L95_02915).

Modules complete in this genome
- Cysteine biosynthesis, serine => cysteine (M00021)
